One subsystem of GCF_964242285.1 (pascalaldo/bigg_models_data), a genome-scale metabolic model of an organism or community that the file does not name: 16 reactions and 11 genes.
The model file names no subsystems; reactions are grouped by the subsystem or pathway that their identifiers have in BiGG, VMH, KEGG or MetaCyc, so a group may be only a fragment of its pathway.

1. N-acetylglucosamine kinase, EC 2.7.1.59
   N-Acetyl-D-glucosamine + ATP => N-Acetyl-D-glucosamine 6-phosphate + ADP + H+  (cytosol)
   Genes: CLOINNGCF_964242285_04610
   Rhea 17417, 17418; KEGG R01201; MetaNetX MNXR95249

2. D-alanine-D-alanine dipeptidase, EC 3.4.13.22
   D-Alanyl-D-alanine + H2O => 2 D-Alanine  (cytosol)
   Genes: CLOINNGCF_964242285_17745
   Rhea 20661, 20662; KEGG R07651; MetaNetX MNXR95675

3. L-alanyl-gamma-L-glutamate peptidase, EC 3.4.13.18
   L-alanine-L-glutamate + H2O => L-Alanine + L-Glutamate  (cytosol)
   Genes: CLOINNGCF_964242285_17760
   Rhea 29335, 29336; MetaNetX MNXR101011

4. Murein D,D-endopeptidase (murein5px4p) (periplasm)
   H2O + Two disacharide linked murein units, pentapeptide crosslinked tetrapeptide (A2pm->D-ala) (middle of chain) => Two linked disacharide pentapeptide and tetrapeptide murein units (uncrosslinked, middle of chain)  (periplasm)
   Genes: CLOINNGCF_964242285_16345 or CLOINNGCF_964242285_20680
   MetaNetX MNXR101436

5. Murein D,D-endopeptidase (murein4px4px4p) (periplasm)
   H2O + Three disacharide linked murein units (tetrapeptide crosslinked tetrapeptide (A2pm->D-ala) & tetrapeptide corsslinked tetrapeptide (A2pm->D-ala)) (middle of chain) => Three disacharide linked murein units (tetrapeptide crosslinked tetrapeptide (A2pm->D-ala), one uncrosslinked tetrapaptide) (middle of chain)  (periplasm)
   Genes: CLOINNGCF_964242285_16345 or CLOINNGCF_964242285_20680
   MetaNetX MNXR143211

6. Murein lytic transglycosylase (murein4px4p4p) (periplasm)
   Three disacharide linked murein units (tetrapeptide crosslinked tetrapeptide (A2pm->D-ala), one uncrosslinked tetrapaptide) (middle of chain) => N-Acetyl-D-glucosamine(anhydrous)N-Acetylmuramyl-tetrapeptide + Two disacharide linked murein units, tetrapeptide corsslinked tetrapeptide (A2pm->D-ala) (middle of chain)  (periplasm)
   MetaNetX MNXR143248

7. N-Acetyl-D-glucosamine(anhydrous)N-Acetylmuramyl-tetrapeptide amidase (periplasm)
   N-Acetyl-D-glucosamine(anhydrous)N-Acetylmuramyl-tetrapeptide + H2O => L-alanine-D-glutamate-meso-2,6-diaminoheptanedioate-D-alanine + N-Acetyl-D-glucosamine(anhydrous)N-Acetylmuramic acid  (periplasm)
   Genes: CLOINNGCF_964242285_12560
   MetaNetX MNXR95546

8. Tetrapeptide (LalaDgluMdapDala) transport via ABC system (periplasm)
   L-alanine-D-glutamate-meso-2,6-diaminoheptanedioate-D-alanine [periplasm] + ATP [cytosol] + H2O [cytosol] => L-alanine-D-glutamate-meso-2,6-diaminoheptanedioate-D-alanine [cytosol] + ADP [cytosol] + H+ [cytosol] + Phosphate [cytosol]
   Genes: CLOINNGCF_964242285_04435 or (CLOINNGCF_964242285_15965 and CLOINNGCF_964242285_15970 and CLOINNGCF_964242285_15980) or (CLOINNGCF_964242285_10730 and CLOINNGCF_964242285_15965 and CLOINNGCF_964242285_15970 and CLOINNGCF_964242285_15980)
   MetaNetX MNXR95050

9. Tetrapeptide L,D-carboxypeptidase
   L-alanine-D-glutamate-meso-2,6-diaminoheptanedioate-D-alanine + H2O => L-alanine-D-glutamate-meso-2,6-diaminoheptanedioate + D-Alanine  (cytosol)
   MetaNetX MNXR95049

10. UDP-N-acetylmuramate:L-alanyl-gamma-D-glutamyl-meso-diaminopimelate ligase
   L-alanine-D-glutamate-meso-2,6-diaminoheptanedioate + ATP + UDP-N-acetylmuramate => ADP + H+ + Phosphate + UDP-N-acetylmuramoyl-L-alanyl-D-gamma-glutamyl-meso-2,6-diaminopimelate  (cytosol)
   MetaNetX MNXR143440

11. Murein D,D-endopeptidase (murein4px4p) (periplasm)
   H2O + Two disacharide linked murein units, tetrapeptide corsslinked tetrapeptide (A2pm->D-ala) (middle of chain) => Two linked disacharide tetrapeptide murein units (uncrosslinked, middle of chain)  (periplasm)
   Genes: CLOINNGCF_964242285_16345 or CLOINNGCF_964242285_20680
   MetaNetX MNXR143210

12. Murein lytic transglycosylase (murein4p4p) (periplasm)
   Two linked disacharide tetrapeptide murein units (uncrosslinked, middle of chain) => 2 N-Acetyl-D-glucosamine(anhydrous)N-Acetylmuramyl-tetrapeptide  (periplasm)
   MetaNetX MNXR143245

13. Murein L,D-endopeptidase (murein5px3p) (periplasm)
   H2O + Two disacharide linked murein units, pentapeptide corsslinked tripeptide (A2pm->A2pm) (middle of chain) => Two linked disacharide pentapeptide and tripeptide murein units (uncrosslinked, middle of chain)  (periplasm)
   MetaNetX MNXR143243

14. Murein lytic transglycosylase (murein4p3p) (periplasm)
   Two linked disacharide tetrapeptide and tripeptide murein units (uncrosslinked, middle of chain) => N-Acetyl-D-glucosamine(anhydrous)N-Acetylmuramyl-tripeptide + N-Acetyl-D-glucosamine(anhydrous)N-Acetylmuramyl-tetrapeptide  (periplasm)
   MetaNetX MNXR143246

15. N-Acetyl-D-glucosamine(anhydrous)N-Acetylmuramyl-tripeptide amidase (periplasm)
   N-Acetyl-D-glucosamine(anhydrous)N-Acetylmuramyl-tripeptide + H2O => L-alanine-D-glutamate-meso-2,6-diaminoheptanedioate + N-Acetyl-D-glucosamine(anhydrous)N-Acetylmuramic acid  (periplasm)
   Genes: CLOINNGCF_964242285_12560
   MetaNetX MNXR95543

16. Tripeptide (LalaDgluMdap) transport via ABC system (periplasm)
   L-alanine-D-glutamate-meso-2,6-diaminoheptanedioate [periplasm] + ATP [cytosol] + H2O [cytosol] => L-alanine-D-glutamate-meso-2,6-diaminoheptanedioate [cytosol] + ADP [cytosol] + H+ [cytosol] + Phosphate [cytosol]
   Genes: CLOINNGCF_964242285_04435 or (CLOINNGCF_964242285_15965 and CLOINNGCF_964242285_15970 and CLOINNGCF_964242285_15980) or (CLOINNGCF_964242285_10730 and CLOINNGCF_964242285_15965 and CLOINNGCF_964242285_15970 and CLOINNGCF_964242285_15980)
   MetaNetX MNXR94970

Subsystem: Murein Recycling